Lactobacillus plantarum strain C410L1 (Tjmoutinho/Lactobacillus): Alanine, aspartate and glutamate metabolism
Organism: Lactiplantibacillus plantarum
14 reactions and 20 genes.
The model file names no subsystems; reactions are grouped by the subsystem or pathway that their identifiers have in BiGG, VMH, KEGG or MetaCyc, so a group may be only a fragment of its pathway.

reaction | equation | compartment | EC | gene rule | PMID
Succinate-semialdehyde:NADP+ oxidoreductase | H2O + NADP + 4-Oxobutanoate → NADPH + Succinate + 2 H+ | cytosol | 1.2.1.16, 1.2.1.79 | 1590_._310_._peg_._2941 | -
N-Acetyl-L-aspartate amidohydrolase | H2O + N-Acetyl-L-aspartate ⇌ Acetate + L-Aspartate | cytosol | 3.5.1.15 | 1590_._310_._peg_._270 | -
L-aspartate:L-glutamine amido-ligase (AMP-forming) | H2O + ATP + L-Aspartate + L-Glutamine → PPi + AMP + L-Glutamate + 2 H+ + L-Asparagine | cytosol | 6.3.5.4 | 1590_._310_._peg_._1695 or 1590_._310_._peg_._2947 | -
L-Glutamate:ammonia ligase (ADP-forming) | ATP + NH3 + L-Glutamate → ADP + Phosphate + L-Glutamine + H+ | cytosol | 6.3.1.2 | 1590_._310_._peg_._1159 | -
L-Glutamate:NADP+ oxidoreductase (deaminating) | H2O + NADP + L-Glutamate ⇌ NADPH + NH3 + 2-Oxoglutarate + H+ | cytosol | 1.4.1.3, 1.4.1.4 | 1590_._310_._peg_._1493 | -
L-Aspartate:2-oxoglutarate aminotransferase | 2-Oxoglutarate + L-Aspartate ⇌ L-Glutamate + Oxaloacetate | cytosol | 2.6.1.1 | 1590_._310_._peg_._1018 or 1590_._310_._peg_._1283 or 1590_._310_._peg_._1285 or 1590_._310_._peg_._1440 or 1590_._310_._peg_._1801 or 1590_._310_._peg_._216 or 1590_._310_._peg_._217 | -
L-glutamate 1-carboxy-lyase (4-aminobutanoate-forming) | L-Glutamate + H+ → CO2 + GABA | cytosol | 4.1.1.15 | 1590_._310_._peg_._2650 | -
L-Asparagine amidohydrolase | H2O + L-Asparagine → NH3 + L-Aspartate | cytosol | 3.5.1.1, 3.5.1.38 | 1590_._310_._peg_._170 | -
L-Aspartate:ammonia ligase (AMP-forming) | ATP + NH3 + L-Aspartate → PPi + AMP + 2 H+ + L-Asparagine | cytosol | 6.3.1.1, 6.3.5.4 | 1590_._310_._peg_._1715 | -
L-Citrulline:L-aspartate ligase (AMP-forming) | ATP + L-Aspartate + Citrulline ⇌ PPi + AMP + 2 H+ + L-Argininosuccinate | cytosol | 6.3.4.5 | 1590_._310_._peg_._1889 | -
2-(Nomega-L-arginino)succinate arginine-lyase (fumarate-forming) | L-Argininosuccinate ⇌ L-Arginine + Fumarate | cytosol | 4.3.2.1 | 1590_._310_._peg_._1888 | -
L-Aspartate ammonia-lyase | L-Aspartate ⇌ NH3 + Fumarate | cytosol | 3.5.1.38, 4.3.1.1 | 1590_._310_._peg_._91 | -
Succinate-semialdehyde:NAD+ oxidoreductase | H2O + NAD + 4-Oxobutanoate → NADH + Succinate + 2 H+ | cytosol | 1.2.1.16, 1.2.1.24 | 1590_._310_._peg_._2941 | -
Carbon-dioxide:ammonia ligase (ADP-forming,carbamate-phosphorylating) | H2O + 2 ATP + CO2 + NH3 ⇌ 2 ADP + Phosphate + 3 H+ + Carbamoylphosphate | cytosol | 6.3.4.16, 6.3.4.16- | 1590_._310_._peg_._2080 | -